# Folate transport and metabolism - Shewanella sp. Arc9-LZ
KEGG pathway shea04981
Organism: Shewanella sp. Arc9-LZ (Prokaryotes > Bacteria > other Gammaproteobacteria > Shewanella)
The steps and any description are KEGG's general ones. This genome's genes are matched to them by orthology.
Class: Organismal Systems > Digestive system

[Genes]
GUY17_03810: 5-formyltetrahydrofolate cyclo-ligase [K01934; EC 6.3.3.2]
folA (GUY17_16355): (GenBank) type 3 dihydrofolate reductase [K00287; EC 1.5.1.3]
GUY17_05530: serine hydroxymethyltransferase [K00600; EC 2.1.2.1]
GUY17_15760: thymidylate synthase [K00560; EC 2.1.1.45]
metH (GUY17_04735): (GenBank) methionine synthase [K00548; EC 2.1.1.13]
